Inorganic Ion Transport and Metabolism in an organism or community that the file does not name
Subsystem of C_saccharolyticum (cdanielmachado/carveme_paper), a genome-scale metabolic model of an organism or community that the file does not name. It holds 27 reactions and 21 genes.
The model file names no subsystems; reactions are grouped by the subsystem or pathway that their identifiers have in BiGG, VMH, KEGG or MetaCyc, so a group may be only a fragment of its pathway.

1. Chloride transport out via proton antiport (2:1) (periplasm) (CLt3_2pp)
   H+ [cytosol] + 2 Chloride [periplasm] => 2 Chloride [cytosol] + H+ [periplasm]
   Genes: ADL05627_1

2. Iron (III) transport via ABC system (periplasm to cytoplasm) (FE3abcpp), EC 3.6.3.30
   ATP [cytosol] + H2O [cytosol] + Fe3+ [periplasm] => ADP [cytosol] + Fe3+ [cytosol] + H+ [cytosol] + Phosphate [cytosol]
   Genes: (ADL05577_1 and ADL06707_1 and ADL06708_1) or (ADL05577_1 and ADL06707_1 and ADL06764_1)

3. Fe-enterobactin transport via ABC system (periplasm) (FEENTERabcpp), EC 3.6.3.34
   ATP [cytosol] + H2O [cytosol] + Fe-enterobactin [periplasm] => ADP [cytosol] + Fe-enterobactin [cytosol] + H+ [cytosol] + Phosphate [cytosol]

4. Fe-enterobactin reduction (Fe(III)-unloading) (FEENTERR1)
   FADH2 + 2 Fe-enterobactin => 2 Enterochelin + FAD + 2 Fe2+ + 2 H+  (cytosol)

5. Iron (Fe+2) transport out via proton antiport (periplasm) (FE2t3pp)
   Fe2+ [cytosol] + H+ [periplasm] => H+ [cytosol] + Fe2+ [periplasm]
   Genes: ADL03411_1

6. Iron (II) transport via ABC system (periplasm) (FE2abcpp)
   ATP [cytosol] + H2O [cytosol] + Fe2+ [periplasm] => ADP [cytosol] + Fe2+ [cytosol] + H+ [cytosol] + Phosphate [cytosol]
   Genes: ADL04582_1

7. Iron (+2) transport in via permease (no H+) (FE2tpp)
   Fe2+ [periplasm] => Fe2+ [cytosol]
   Genes: ADL06664_1

8. Enterochelin transport (secretion periplasm) (FEENTERtex)
   Enterochelin [periplasm] + H+ [periplasm] => H+ [cytosol] + Enterochelin [extracellular space]

9. Potassium ABC transporter (periplasm) (Kabcpp), EC 3.6.3.12
   ATP [cytosol] + H2O [cytosol] + Potassium [periplasm] => ADP [cytosol] + H+ [cytosol] + Potassium [cytosol] + Phosphate [cytosol]
   Genes: ADL06619_1 and ADL06620_1 and ADL06621_1

10. Potassium transport in via proton symport (periplasm) (Kt2pp)
   H+ [periplasm] + Potassium [periplasm] => H+ [cytosol] + Potassium [cytosol]
   Genes: ADL04576_1 or (ADL04576_1 and ADL05590_1)

11. Magnesium (Mg+2) ABC transporter (ubtake, periplasm) (MG2uabcpp), EC 3.6.3.2
   ATP [cytosol] + H2O [cytosol] + Magnesium [periplasm] => ADP [cytosol] + H+ [cytosol] + Magnesium [cytosol] + Phosphate [cytosol]
   Genes: ADL04894_1 or ADL05571_1

12. Ammonia reversible transport (periplasm) (NH4tpp)
   Ammonium [periplasm] <=> Ammonium [cytosol]
   Genes: none (spontaneous)

13. Nickle (Ni+2) transport out via proton antiport (periplasm) (NI2t3pp)
   Nickel [cytosol] + H+ [periplasm] => H+ [cytosol] + Nickel [periplasm]
   Genes: ADL03411_1

14. Sulfate transport in via proton symport (periplasm to cytoplasm) (SO4t2pp)
   H+ [periplasm] + Sulfate [periplasm] => H+ [cytosol] + Sulfate [cytosol]
   Genes: ADL05090_1

15. Cadmium (Cd+2) transport out via proton antiport (periplasm) (CD2t3pp)
   Cadmium [cytosol] + H+ [periplasm] => H+ [cytosol] + Cadmium [periplasm]
   Genes: ADL03411_1

16. Cadmium (+2) transport in via permease (no H+) (CD2tpp)
   Cadmium [periplasm] => Cadmium [cytosol]
   Genes: ADL06664_1

17. Cobalt (Co+2) transport out via proton antiport (periplasm) (COBALT2t3pp)
   Co2+ [cytosol] + H+ [periplasm] => H+ [cytosol] + Co2+ [periplasm]
   Genes: ADL03411_1

18. Cobalt transport in via permease (no H+) (COBALT2tpp)
   Co2+ [periplasm] => Co2+ [cytosol]
   Genes: ADL06664_1

19. Copper (Cu+2) ABC transporter (periplasm) (CU2abcpp), EC 3.6.3.4
   ATP [cytosol] + Cu2+ [cytosol] + H2O [cytosol] => ADP [cytosol] + H+ [cytosol] + Phosphate [cytosol] + Cu2+ [periplasm]
   Genes: ADL03873_1

20. Copper transport in via permease (no H+) (CU2tpp)
   Cu2+ [periplasm] => Cu2+ [cytosol]
   Genes: ADL06664_1

21. Manganese (Mn+2) transport out via proton antiport (periplasm) (MN2t3pp)
   Mn2+ [cytosol] + H+ [periplasm] => H+ [cytosol] + Mn2+ [periplasm]
   Genes: ADL03411_1

22. Manganese transport in via permease (no H+) (MN2tpp)
   Mn2+ [periplasm] => Mn2+ [cytosol]
   Genes: ADL06664_1

23. Manganese Mn2 transport via ABC system periplasm (MNabc_1), EC 3.6.3.35
   ATP [cytosol] + H2O [cytosol] + Mn2+ [periplasm] => ADP [cytosol] + H+ [cytosol] + Mn2+ [cytosol] + Phosphate [cytosol]
   Genes: ADL02785_1 and ADL02787_1 and ADL06676_1

24. Zinc (Zn+2) ABC transporter, efflux (periplasm) (ZN2abcpp), EC 3.6.3.5
   ATP [cytosol] + H2O [cytosol] + Zinc [cytosol] => ADP [cytosol] + H+ [cytosol] + Phosphate [cytosol] + Zinc [periplasm]
   Genes: ADL03874_1

25. Zinc transport in via permease (no H+) (ZN2tpp)
   Zinc [periplasm] => Zinc [cytosol]
   Genes: ADL06664_1

26. Zinc (Zn+2) transport out via proton antiport (periplasm) (ZN2t3pp)
   Zinc [cytosol] + H+ [periplasm] => H+ [cytosol] + Zinc [periplasm]
   Genes: ADL03411_1

27. Zinc (Zn+2) transport via ABC system (periplasm) (ZNabcpp), EC 3.6.3.5
   ATP [cytosol] + H2O [cytosol] + Zinc [periplasm] => ADP [cytosol] + H+ [cytosol] + Phosphate [cytosol] + Zinc [cytosol]
   Genes: ADL02785_1 and ADL02787_1 and ADL06676_1